Path2Models BMID000000142822: alpha-Linolenic acid metabolism
Organism: Chlamydia trachomatis serovar A (strain A2497)
1 reaction and 1 gene.
The model assigns no subsystems; reactions are grouped by the KEGG pathway of their KEGG reaction, so a group may be only a fragment of its pathway. Arrows are two-way because the pipeline did not curate directions.

- H2O + jasmonoyl-CoA ⇌ H(+) + CoA + (+)-7-iso-jasmonate in the intracellular. R07902 (EC 3.1.2.20, 3.2.1.-), encoded by MetaCyc_GJU4_566_MONOMER. KEGG R07902.